Tetrahydrobiopterin metabolism in Streptococcus equi subsp equi 4047
Subsystem of AGORA2 Streptococcus equi subsp equi 4047, a genome-scale metabolic model of Streptococcus equi subsp equi 4047, version 2.01. It holds 3 reactions and 3 genes.

reaction | equation | compartment | EC | gene rule | PMID
6, 7-Dihydropteridine Reductase | 6,7-dihydrobiopterin + H+ + NADH -> NAD+ + 5,6,7,8-tetrahydrobiopterin | cytosol | 1.5.1.34 | g.26915.CDS.1006 or g.26915.CDS.1140 | -
GTP Cyclohydrolase I | GTP + H2O -> 7,8-dihydroneopterin 3-triphosphate(4-) + Formate + H+ | cytosol | 3.5.4.16 | 553482.3.1143_1.peg | -
NADPH:6, 7-Dihydropteridine Oxidoreductase Ec:1.5.1.34 | 6,7-dihydrobiopterin + H+ + NADPH -> NADP+ + 5,6,7,8-tetrahydrobiopterin | cytosol | - | g.26915.CDS.1006 or g.26915.CDS.1140 | -